rBioNetDB (TheMEMOLab/SalmonMicrobialGenomeAtlas_SMGA): CYP Metabolism
Organism: an organism or community that the file does not name
14 reactions.
The model file names no subsystems; reactions are grouped by the subsystem or pathway that their identifiers have in BiGG, VMH, KEGG or MetaCyc, so a group may be only a fragment of its pathway.

reaction | equation | compartment | EC | gene rule | PMID
4-Nitrophenol Sulfotransferase | 3'-Phosphoadenylyl sulfate + 4-Nitrophenol -> H+ + Adenosine 3',5'-bisphosphate + 4-Nitrophenyl sulfate | cytosol | - | - | -
Fatty acid omega-hydroxylase | NADPH + O2 + H+ + Dodecanoate (n-C12:0) -> H2O + NADP+ + Omega hydroxy dodecanoate (n-C12:0) | cytosol | - | - | -
Fatty acid omega-hydroxylase | NADPH + O2 + H+ + Tetradecanoate (n-C14:0) -> H2O + NADP+ + Omega hydroxy tetradecanoate (n-C14:0) | cytosol | - | - | -
Fatty acid omega-hydroxylase | NADPH + O2 + Hexadecanoate (n-C16:0) -> H2O + NADP+ + Omega hydroxy hexadecanoate (n-C16:0) | cytosol | 1.14.13. | - | -
Cytochrome P450 2A6 | NADPH + O2 + H+ + Coumarin; 2H-1-Benzopyran-2-one -> H2O + NADP+ + Umbelliferone; 7-Hydroxy-2H-1-Benzopyran-2-one | cytosol | - | - | -
Cytochrome P450 2C18 | NADPH + 0.5 O2 + H+ + Antipyrene c -> NADP+ + Methanol + Dmantipyrine c | cytosol | - | - | -
Cytochrome P450 2C19 | NADPH + O2 + H+ + Omeprazole c -> H2O + NADP+ + 5homeprazole c | cytosol | - | - | -
Cytochrome P450 2C8 | NADPH + O2 + H+ + Paclitaxel -> H2O + NADP+ + Hydroxylated taxol | cytosol | - | - | -
Cytochrome P450 2C9 | NADPH + O2 + H+ + Tolbutamide c -> H2O + NADP+ + 4mtolbutamide c | cytosol | - | - | -
Cytochrome P450 2D6 | NADPH + O2 + H+ + Debrisoquine c -> H2O + NADP+ + 4hdebrisoquine c | cytosol | - | - | -
Cytochrome P450 2E1 | NADPH + O2 + H+ + 4-Nitrophenol -> H2O + NADP+ + 2,4 dihydroxy nitrophenol | cytosol | - | - | -
Cytochrome P450 2F1 | NADPH + O2 + H+ + Naphthalene -> H2O + NADP+ + Naphthalene epoxide | cytosol | - | - | -
Cytochrome P450 3A4 | NADPH + O2 + H+ + Nifedipine c -> H2O + NADP+ + Hnifedipine c | cytosol | - | - | -
Cytochrome P450 3A5 | NADPH + O2 + H+ + Aflatoxin c -> H2O + NADP+ + 8,9 epxoy aflatoxin B1 | cytosol | - | - | -